A KEGG organism pathway
Organism: Streptococcus pneumoniae G54 (serotype 19F) (Prokaryotes > Bacteria > Bacilli > Streptococcus)
Derived from the reference map by orthology, which does not show that the pathway is active here.

Reactions:
- L-Tyrosine => L-Tyrosyl-tRNA(Tyr). ATP + L-Tyrosine + tRNA(Tyr) <=> AMP + Diphosphate + L-Tyrosyl-tRNA(Tyr) (R02918, EC 6.1.1.1). Catalysed by tyrosyl-tRNA synthetase: tyrS (SPG_2037).
- L-Alanine => L-Alanyl-tRNA. ATP + L-Alanine + tRNA(Ala) <=> AMP + Diphosphate + L-Alanyl-tRNA (R03038, EC 6.1.1.7). Catalysed by alanyl-tRNA synthetase: alaS (SPG_1323).
- L-Arginine => L-Arginyl-tRNA(Arg). ATP + L-Arginine + tRNA(Arg) <=> AMP + Diphosphate + L-Arginyl-tRNA(Arg) (R03646, EC 6.1.1.19). Catalysed by arginyl-tRNA synthetase: argS (SPG_2017).
- L-Asparagine => L-Asparaginyl-tRNA(Asn). ATP + L-Asparagine + tRNA(Asn) <=> AMP + Diphosphate + L-Asparaginyl-tRNA(Asn) (R03648, EC 6.1.1.22). Catalysed by asparaginyl-tRNA synthetase: asnS (SPG_1468).
- L-Asparaginyl-tRNA(Asn) => L-Aspartyl-tRNA(Asn). L-Asparaginyl-tRNA(Asn) + L-Glutamate + Orthophosphate + ADP <=> L-Aspartyl-tRNA(Asn) + L-Glutamine + ATP + H2O (R04212, EC 6.3.5.6). Catalysed by aspartyl-tRNA(Asn)/glutamyl-tRNA(Gln) amidotransferase subunit A: gatA (SPG_0400); aspartyl-tRNA(Asn)/glutamyl-tRNA(Gln) amidotransferase subunit B: gatB (SPG_0399); aspartyl-tRNA(Asn)/glutamyl-tRNA(Gln) amidotransferase subunit C: gatC (SPG_0401).
- L-Cysteine => L-Cysteinyl-tRNA(Cys). ATP + L-Cysteine + tRNA(Cys) <=> AMP + Diphosphate + L-Cysteinyl-tRNA(Cys) (R03650, EC 6.1.1.16). Catalysed by cysteinyl-tRNA synthetase: cysS (SPG_0539).
- L-Glutamate => L-Glutamyl-tRNA(Gln). ATP + L-Glutamate + tRNA(Gln) <=> AMP + Diphosphate + L-Glutamyl-tRNA(Gln) (R03651, EC 6.1.1.24). Catalysed by nondiscriminating glutamyl-tRNA synthetase: glnS (SPG_2008).
- Glutaminyl-tRNA => L-Glutamyl-tRNA(Gln). Glutaminyl-tRNA + L-Glutamate + Orthophosphate + ADP <=> L-Glutamyl-tRNA(Gln) + L-Glutamine + ATP + H2O (R03905, EC 6.3.5.7). Catalysed by aspartyl-tRNA(Asn)/glutamyl-tRNA(Gln) amidotransferase subunit A: gatA; aspartyl-tRNA(Asn)/glutamyl-tRNA(Gln) amidotransferase subunit B: gatB; aspartyl-tRNA(Asn)/glutamyl-tRNA(Gln) amidotransferase subunit C: gatC.
- Glycine => Glycyl-tRNA(Gly). ATP + Glycine + tRNA(Gly) <=> AMP + Diphosphate + Glycyl-tRNA(Gly) (R03654, EC 6.1.1.14). Catalysed by glycyl-tRNA synthetase alpha chain: glyQ (SPG_1403); glycyl-tRNA synthetase beta chain: glyS (SPG_1402).
- L-Histidine => L-Histidyl-tRNA(His). ATP + L-Histidine + tRNA(His) <=> AMP + Diphosphate + L-Histidyl-tRNA(His) (R03655, EC 6.1.1.21). Catalysed by histidyl-tRNA synthetase: hisS (SPG_2058).
- L-Isoleucine => L-Isoleucyl-tRNA(Ile). ATP + L-Isoleucine + tRNA(Ile) <=> AMP + Diphosphate + L-Isoleucyl-tRNA(Ile) (R03656, EC 6.1.1.5). Catalysed by isoleucyl-tRNA synthetase: ileS (SPG_1568).
- L-Leucine => L-Leucyl-tRNA. ATP + L-Leucine + tRNA(Leu) <=> AMP + Diphosphate + L-Leucyl-tRNA (R03657, EC 6.1.1.4). Catalysed by leucyl-tRNA synthetase: leuS (SPG_0241).
- L-Lysine => L-Lysyl-tRNA. ATP + L-Lysine + tRNA(Lys) <=> AMP + Diphosphate + L-Lysyl-tRNA (R03658, EC 6.1.1.6). Catalysed by lysyl-tRNA synthetase, class II: lysU (SPG_0647).
- L-Methionine => L-Methionyl-tRNA. ATP + L-Methionine + tRNA(Met) <=> AMP + Diphosphate + L-Methionyl-tRNA (R03659, EC 6.1.1.10). Catalysed by methionyl-tRNA synthetase: metG (SPG_0718).
- L-Methionyl-tRNA + 10-Formyltetrahydrofolate <=> Tetrahydrofolate + N-Formylmethionyl-tRNA (R03940, EC 2.1.2.9). Catalysed by methionyl-tRNA formyltransferase: fmt (SPG_1641).
- L-Phenylalanine => L-Phenylalanyl-tRNA(Phe). ATP + L-Phenylalanine + tRNA(Phe) <=> AMP + Diphosphate + L-Phenylalanyl-tRNA(Phe) (R03660, EC 6.1.1.20). Catalysed by phenylalanyl-tRNA synthetase alpha chain: pheS (SPG_0527); phenylalanyl-tRNA synthetase beta chain: pheT (SPG_0529).
- L-Proline => L-Prolyl-tRNA(Pro). ATP + L-Proline + tRNA(Pro) <=> AMP + Diphosphate + L-Prolyl-tRNA(Pro) (R03661, EC 6.1.1.15). Catalysed by prolyl-tRNA synthetase: proS (SPG_0249).
- L-Serine => L-Seryl-tRNA(Ser). ATP + L-Serine + tRNA(Ser) <=> AMP + Diphosphate + L-Seryl-tRNA(Ser) (R03662, EC 6.1.1.11). Catalysed by seryl-tRNA synthetase: serS (SPG_0377).
- L-Threonine => L-Threonyl-tRNA(Thr). ATP + L-Threonine + tRNA(Thr) <=> AMP + Diphosphate + L-Threonyl-tRNA(Thr) (R03663, EC 6.1.1.3). Catalysed by threonyl-tRNA synthetase: thrS (SPG_1542).
- L-Tryptophan => L-Tryptophanyl-tRNA(Trp). ATP + L-Tryptophan + tRNA(Trp) <=> AMP + Diphosphate + L-Tryptophanyl-tRNA(Trp) (R03664, EC 6.1.1.2). Catalysed by tryptophanyl-tRNA synthetase: trpS (SPG_2175).
- L-Valine => L-Valyl-tRNA(Val). ATP + L-Valine + tRNA(Val) <=> AMP + Diphosphate + L-Valyl-tRNA(Val) (R03665, EC 6.1.1.9). Catalysed by valyl-tRNA synthetase: valS (SPG_0516).
- L-Aspartate => L-Aspartyl-tRNA(Asp). tRNA(Asp) + L-Aspartate + ATP <=> L-Aspartyl-tRNA(Asp) + Diphosphate + AMP (R05577, EC 6.1.1.12). Catalysed by aspartyl-tRNA synthetase: aspS (SPG_2051).
- L-Glutamate => L-Glutamyl-tRNA(Glu). tRNA(Glu) + L-Glutamate + ATP <=> L-Glutamyl-tRNA(Glu) + Diphosphate + AMP (R05578, EC 6.1.1.24). Catalysed by nondiscriminating glutamyl-tRNA synthetase: glnS.
- L-Serine => L-Seryl-tRNA(Sec). ATP + L-Serine + tRNA(Sec) <=> AMP + Diphosphate + L-Seryl-tRNA(Sec) (R08218, EC 6.1.1.11). Catalysed by seryl-tRNA synthetase: serS.

Other genes on the map:
- SPG_0017: tRNA-Ala [K14218]
- SPG_1919: tRNA-Ala [K14218]
- SPG_2004: tRNA-Ala [K14218]
- SPG_1807: tRNA-Ala [K14218]
- SPG_1139: tRNA-Arg [K14219]
- SPG_2186: tRNA-Arg [K14219]
- SPG_1186: tRNA-Arg [K14219]
- SPG_1797: tRNA-Arg [K14219]
- SPG_1909: tRNA-Arg [K14219]
- SPG_0020: tRNA-Asn [K14220]
- SPG_2181: tRNA-Asn [K14220]
- SPG_1803: tRNA-Asp [K14221]
- SPG_1915: tRNA-Asp [K14221]
- SPG_2000: tRNA-Asp [K14221]
- SPG_1863: tRNA-Cys [K14222]
- SPG_0783: tRNA-Gln [K14223]
- SPG_1992: tRNA-Gln [K14223]
- SPG_0015: tRNA-Glu [K14224]
- SPG_2006: tRNA-Glu [K14224]
- SPG_1921: tRNA-Glu [K14224]
- SPG_1809: tRNA-Glu [K14224]
- SPG_2182: tRNA-Glu [K14224]
- SPG_1790: tRNA-Gly [K14225]
- SPG_1799: tRNA-Gly [K14225]
- SPG_1911: tRNA-Gly [K14225]
- SPG_1993: tRNA-His [K14226]
- SPG_1789: tRNA-Ile [K14227]
- SPG_1999: tRNA-Ile [K14227]
- SPG_1798: tRNA-Leu [K14228]
- SPG_1910: tRNA-Leu [K14228]
- SPG_1991: tRNA-Leu [K14228]
- SPG_1913: tRNA-Leu [K14228]
- SPG_1801: tRNA-Leu [K14228]
- SPG_1507: tRNA-Leu [K14228]
- SPG_1802: tRNA-Lys [K14229]
- SPG_1914: tRNA-Lys [K14229]
- SPG_1680: tRNA-Lys [K14229]
- SPG_1795: tRNA-Met [K14230]
- SPG_1794: tRNA-Met [K14230]
- SPG_1792: tRNA-Met [K14230]
- SPG_1997: tRNA-Met [K14230]
- SPG_1791: tRNA-Phe [K14231]
- SPG_1996: tRNA-Phe [K14231]
- SPG_1796: tRNA-Pro [K14232]
- SPG_1908: tRNA-Pro [K14232]
- SPG_1793: tRNA-Ser [K14233]
- SPG_1998: tRNA-Ser [K14233]
- SPG_1788: tRNA-Ser [K14233]
- SPG_0798: tRNA-Ser [K14233]
- SPG_0939: tRNA-Thr [K14234]
- SPG_1800: tRNA-Thr [K14234]
- SPG_1912: tRNA-Thr [K14234]
- SPG_1994: tRNA-Trp [K14235]
- SPG_1995: tRNA-Tyr [K14236]
- SPG_0782: tRNA-Tyr [K14236]
- SPG_1804: tRNA-Val [K14237]
- SPG_2001: tRNA-Val [K14237]
- SPG_1916: tRNA-Val [K14237]

The pathway described above: Aminoacyl-tRNA biosynthesis - Streptococcus pneumoniae G54 (serotype 19F)
KEGG pathway spx00970
Class: Genetic Information Processing > Translation
